modelPP_Hemoglobin (edkerk/pcSecYeastSpecies): Reactions with no subsystem (part 50 of 115)
Organism: Komagataella phaffii GS115
18080 reactions and 849 genes.

9651. 3-Hydroxyacyl-CoA dehydrogenase (3-oxotetradecanoyl-CoA), peroxisomal
   NAD+ + (S)-3-Hydroxytetradecanoyl-CoA => H+ + NADH + 3-Oxotetradecanoyl-CoA  (peroxisome)
   Genes: PAS_chr2-1_0776

9652. 3-Hydroxyacyl-CoA dehydrogenase (3-oxotetradecanoyl-CoA), peroxisomal
   H+ + NADH + 3-Oxotetradecanoyl-CoA => NAD+ + (S)-3-Hydroxytetradecanoyl-CoA  (peroxisome)
   Genes: PAS_chr2-1_0776

9653. acetyl-CoA acyltransferase (tetradecanoyl-CoA), peroxisomal
   CoA + 3-Oxohexadecanoyl-CoA => Acetyl-CoA + Tetradecanoyl-CoA  (peroxisome)
   Genes: PAS_chr2-1_0776

9654. acetyl-CoA acyltransferase (tetradecanoyl-CoA), peroxisomal
   CoA + 3-Oxohexadecanoyl-CoA => Acetyl-CoA + Tetradecanoyl-CoA  (peroxisome)
   Genes: PAS_chr1-3_0016

9655. 3-hydroxyacyl-CoA dehydrogenase (3-oxohexadecanoyl-CoA), peroxisomal
   H+ + NADH + 3-Oxohexadecanoyl-CoA => NAD+ + (S)-3-Hydroxyhexadecanoyl-CoA  (peroxisome)
   Genes: PAS_chr4_0368

9656. 3-hydroxyacyl-CoA dehydrogenase (3-oxohexadecanoyl-CoA), peroxisomal
   NAD+ + (S)-3-Hydroxyhexadecanoyl-CoA => H+ + NADH + 3-Oxohexadecanoyl-CoA  (peroxisome)
   Genes: PAS_chr4_0988

9657. 3-hydroxyacyl-CoA dehydrogenase (3-oxohexadecanoyl-CoA), peroxisomal
   H+ + NADH + 3-Oxohexadecanoyl-CoA => NAD+ + (S)-3-Hydroxyhexadecanoyl-CoA  (peroxisome)
   Genes: PAS_chr4_0988

9658. 3-hydroxyacyl-CoA dehydrogenase (3-oxohexadecanoyl-CoA), peroxisomal
   NAD+ + (S)-3-Hydroxyhexadecanoyl-CoA => H+ + NADH + 3-Oxohexadecanoyl-CoA  (peroxisome)
   Genes: PAS_chr2-1_0776

9659. 3-hydroxyacyl-CoA dehydrogenase (3-oxohexadecanoyl-CoA), peroxisomal
   H+ + NADH + 3-Oxohexadecanoyl-CoA => NAD+ + (S)-3-Hydroxyhexadecanoyl-CoA  (peroxisome)
   Genes: PAS_chr2-1_0776

9660. acetyl-CoA acyltransferase (hexadecanoyl-CoA), peroxisomal
   CoA + 3-Oxooctadecanoyl-CoA => Acetyl-CoA + Palmitoyl-CoA  (peroxisome)
   Genes: PAS_chr2-1_0776

9661. acetyl-CoA acyltransferase (hexadecanoyl-CoA), peroxisomal
   CoA + 3-Oxooctadecanoyl-CoA => Acetyl-CoA + Palmitoyl-CoA  (peroxisome)
   Genes: PAS_chr1-3_0016

9662. 3-hydroxyacyl-CoA dehydrogenase (3-oxooctadecanoyl-CoA), peroxisomal
   H+ + NADH + 3-Oxooctadecanoyl-CoA => NAD+ + (S)-3-Hydroxyoctadecanoyl-CoA  (peroxisome)
   Genes: PAS_chr4_0368

9663. 3-hydroxyacyl-CoA dehydrogenase (3-oxooctadecanoyl-CoA), peroxisomal
   NAD+ + (S)-3-Hydroxyoctadecanoyl-CoA => H+ + NADH + 3-Oxooctadecanoyl-CoA  (peroxisome)
   Genes: PAS_chr4_0988

9664. 3-hydroxyacyl-CoA dehydrogenase (3-oxooctadecanoyl-CoA), peroxisomal
   H+ + NADH + 3-Oxooctadecanoyl-CoA => NAD+ + (S)-3-Hydroxyoctadecanoyl-CoA  (peroxisome)
   Genes: PAS_chr4_0988

9665. 3-hydroxyacyl-CoA dehydrogenase (3-oxooctadecanoyl-CoA), peroxisomal
   NAD+ + (S)-3-Hydroxyoctadecanoyl-CoA => H+ + NADH + 3-Oxooctadecanoyl-CoA  (peroxisome)
   Genes: PAS_chr2-1_0776

9666. 3-hydroxyacyl-CoA dehydrogenase (3-oxooctadecanoyl-CoA), peroxisomal
   H+ + NADH + 3-Oxooctadecanoyl-CoA => NAD+ + (S)-3-Hydroxyoctadecanoyl-CoA  (peroxisome)
   Genes: PAS_chr2-1_0776

9667. fatty-acid--CoA ligase (octadecenoate)
   CoA + ATP + octadecenoate => Diphosphate + AMP + Octadecenoyl-CoA  (peroxisome)
   Genes: PAS_chr4_0352

9668. peroxisomal acyl-CoA thioesterase (C18:1)
   H2O + Octadecenoyl-CoA => CoA + H+ + octadecenoate  (peroxisome)
   Genes: PAS_chr2-1_0545

9669. fatty-acid--CoA ligase (octadecenoate)
   CoA + ATP + octadecenoate => Diphosphate + AMP + Octadecenoyl-CoA  (peroxisome)
   Genes: PAS_chr2-1_0545

9670. Fatty acid oxidation
   8 Oxygen + 8 H2O + 8 CoA + 8 NAD+ + NADPH + Octadecenoyl-CoA => 8 H2O2 + 9 Acetyl-CoA + 7 H+ + 8 NADH + NADP  (peroxisome)
   Genes: PAS_chr1-4_0538

9671. Fatty acid oxidation
   8 Oxygen + 8 H2O + 8 CoA + 8 NAD+ + NADPH + Octadecenoyl-CoA => 8 H2O2 + 9 Acetyl-CoA + 7 H+ + 8 NADH + NADP  (peroxisome)
   Genes: PAS_chr1-4_0663

9672. Fatty acid oxidation
   8 Oxygen + 8 H2O + 8 CoA + 8 NAD+ + NADPH + Octadecenoyl-CoA => 8 H2O2 + 9 Acetyl-CoA + 7 H+ + 8 NADH + NADP  (peroxisome)
   Genes: PAS_chr3_0975

9673. Fatty acid oxidation
   8 Oxygen + 8 H2O + 8 CoA + 8 NAD+ + NADPH + Octadecenoyl-CoA => 8 H2O2 + 9 Acetyl-CoA + 7 H+ + 8 NADH + NADP  (peroxisome)
   Genes: PAS_chr2-2_0267

9674. Fatty acid oxidation
   8 Oxygen + 8 H2O + 8 CoA + 8 NAD+ + NADPH + Octadecenoyl-CoA => 8 H2O2 + 9 Acetyl-CoA + 7 H+ + 8 NADH + NADP  (peroxisome)
   Genes: PAS_chr2-1_0776

9675. Fatty acid oxidation
   7 Oxygen + 8 H2O + 8 CoA + 8 NAD+ + Octadecenoyl-CoA => 7 H2O2 + 9 Acetyl-CoA + 8 H+ + 8 NADH  (peroxisome)
   Genes: PAS_chr1-4_0538

9676. Fatty acid oxidation
   7 Oxygen + 8 H2O + 8 CoA + 8 NAD+ + Octadecenoyl-CoA => 7 H2O2 + 9 Acetyl-CoA + 8 H+ + 8 NADH  (peroxisome)
   Genes: PAS_chr1-4_0663

9677. Fatty acid oxidation
   7 Oxygen + 8 H2O + 8 CoA + 8 NAD+ + Octadecenoyl-CoA => 7 H2O2 + 9 Acetyl-CoA + 8 H+ + 8 NADH  (peroxisome)
   Genes: PAS_chr2-2_0267

9678. Fatty acid oxidation
   7 Oxygen + 8 H2O + 8 CoA + 8 NAD+ + Octadecenoyl-CoA => 7 H2O2 + 9 Acetyl-CoA + 8 H+ + 8 NADH  (peroxisome)
   Genes: PAS_chr2-1_0776

9679. fatty-acid--CoA ligase (octadecynoate)
   CoA + ATP + octadecadienoate => Diphosphate + AMP + Octadecynoyl-CoA  (peroxisome)
   Genes: PAS_chr4_0352

9680. peroxisomal acyl-CoA thioesterase (C18:2)
   H2O + Octadecynoyl-CoA => CoA + H+ + octadecadienoate  (peroxisome)
   Genes: PAS_chr2-1_0545

9681. fatty-acid--CoA ligase (octadecynoate)
   CoA + ATP + octadecadienoate => Diphosphate + AMP + Octadecynoyl-CoA  (peroxisome)
   Genes: PAS_chr2-1_0545

9682. Fatty acid oxidation
   8 Oxygen + 8 H2O + 8 CoA + 8 NAD+ + Octadecynoyl-CoA + 2 NADPH => 8 H2O2 + 9 Acetyl-CoA + 6 H+ + 8 NADH + 2 NADP  (peroxisome)
   Genes: PAS_chr1-4_0538

9683. Fatty acid oxidation
   8 Oxygen + 8 H2O + 8 CoA + 8 NAD+ + Octadecynoyl-CoA + 2 NADPH => 8 H2O2 + 9 Acetyl-CoA + 6 H+ + 8 NADH + 2 NADP  (peroxisome)
   Genes: PAS_chr1-4_0663

9684. Fatty acid oxidation
   8 Oxygen + 8 H2O + 8 CoA + 8 NAD+ + Octadecynoyl-CoA + 2 NADPH => 8 H2O2 + 9 Acetyl-CoA + 6 H+ + 8 NADH + 2 NADP  (peroxisome)
   Genes: PAS_chr3_0975

9685. Fatty acid oxidation
   8 Oxygen + 8 H2O + 8 CoA + 8 NAD+ + Octadecynoyl-CoA + 2 NADPH => 8 H2O2 + 9 Acetyl-CoA + 6 H+ + 8 NADH + 2 NADP  (peroxisome)
   Genes: PAS_chr2-2_0267

9686. Fatty acid oxidation
   8 Oxygen + 8 H2O + 8 CoA + 8 NAD+ + Octadecynoyl-CoA + 2 NADPH => 8 H2O2 + 9 Acetyl-CoA + 6 H+ + 8 NADH + 2 NADP  (peroxisome)
   Genes: PAS_chr2-1_0776

9687. Fatty acid oxidation
   7 Oxygen + 8 H2O + 8 CoA + 8 NAD+ + Octadecynoyl-CoA + NADPH => 7 H2O2 + 9 Acetyl-CoA + 7 H+ + 8 NADH + NADP  (peroxisome)
   Genes: PAS_chr1-4_0538

9688. Fatty acid oxidation
   7 Oxygen + 8 H2O + 8 CoA + 8 NAD+ + Octadecynoyl-CoA + NADPH => 7 H2O2 + 9 Acetyl-CoA + 7 H+ + 8 NADH + NADP  (peroxisome)
   Genes: PAS_chr1-4_0663

9689. Fatty acid oxidation
   7 Oxygen + 8 H2O + 8 CoA + 8 NAD+ + Octadecynoyl-CoA + NADPH => 7 H2O2 + 9 Acetyl-CoA + 7 H+ + 8 NADH + NADP  (peroxisome)
   Genes: PAS_chr3_0975

9690. Fatty acid oxidation
   7 Oxygen + 8 H2O + 8 CoA + 8 NAD+ + Octadecynoyl-CoA + NADPH => 7 H2O2 + 9 Acetyl-CoA + 7 H+ + 8 NADH + NADP  (peroxisome)
   Genes: PAS_chr2-2_0267

9691. Fatty acid oxidation
   7 Oxygen + 8 H2O + 8 CoA + 8 NAD+ + Octadecynoyl-CoA + NADPH => 7 H2O2 + 9 Acetyl-CoA + 7 H+ + 8 NADH + NADP  (peroxisome)
   Genes: PAS_chr2-1_0776

9692. Fatty acid oxidation
   6 Oxygen + 8 H2O + 8 CoA + 8 NAD+ + Octadecynoyl-CoA => 6 H2O2 + 9 Acetyl-CoA + 8 H+ + 8 NADH  (peroxisome)
   Genes: PAS_chr1-4_0538

9693. Fatty acid oxidation
   6 Oxygen + 8 H2O + 8 CoA + 8 NAD+ + Octadecynoyl-CoA => 6 H2O2 + 9 Acetyl-CoA + 8 H+ + 8 NADH  (peroxisome)
   Genes: PAS_chr1-4_0663

9694. Fatty acid oxidation
   6 Oxygen + 8 H2O + 8 CoA + 8 NAD+ + Octadecynoyl-CoA => 6 H2O2 + 9 Acetyl-CoA + 8 H+ + 8 NADH  (peroxisome)
   Genes: PAS_chr2-2_0267

9695. Fatty acid oxidation
   6 Oxygen + 8 H2O + 8 CoA + 8 NAD+ + Octadecynoyl-CoA => 6 H2O2 + 9 Acetyl-CoA + 8 H+ + 8 NADH  (peroxisome)
   Genes: PAS_chr2-1_0776

9696. fatty-acid--CoA ligase (octadecatrienoate)
   CoA + ATP + (9Z,12Z,15Z)-Octadecatrienoic acid => Diphosphate + AMP + (9Z,12Z,15Z)-Octadecatrienoyl-CoA  (peroxisome)
   Genes: PAS_chr4_0352

9697. peroxisomal acyl-CoA thioesterase (C18:3)
   H2O + (9Z,12Z,15Z)-Octadecatrienoyl-CoA => CoA + H+ + (9Z,12Z,15Z)-Octadecatrienoic acid  (peroxisome)
   Genes: PAS_chr2-1_0545

9698. fatty-acid--CoA ligase (octadecatrienoate)
   CoA + ATP + (9Z,12Z,15Z)-Octadecatrienoic acid => Diphosphate + AMP + (9Z,12Z,15Z)-Octadecatrienoyl-CoA  (peroxisome)
   Genes: PAS_chr2-1_0545

9699. peroxisomal acyl-CoA thioesterase (C14:1)
   H2O + Tetradecenoyl-CoA => CoA + H+ + tetradecenoate  (peroxisome)
   Genes: PAS_chr2-1_0545

9700. fatty-acid--CoA ligase (tetradecenoate), peroxisomal
   CoA + ATP + tetradecenoate => Diphosphate + AMP + Tetradecenoyl-CoA  (peroxisome)
   Genes: PAS_chr4_0352

9701. fatty acid oxidation
   6 Oxygen + 6 H2O + 6 CoA + 6 NAD+ + NADPH + Tetradecenoyl-CoA => 6 H2O2 + 7 Acetyl-CoA + 5 H+ + 6 NADH + NADP  (peroxisome)
   Genes: PAS_chr1-4_0538

9702. fatty acid oxidation
   6 Oxygen + 6 H2O + 6 CoA + 6 NAD+ + NADPH + Tetradecenoyl-CoA => 6 H2O2 + 7 Acetyl-CoA + 5 H+ + 6 NADH + NADP  (peroxisome)
   Genes: PAS_chr1-4_0663

9703. fatty acid oxidation
   6 Oxygen + 6 H2O + 6 CoA + 6 NAD+ + NADPH + Tetradecenoyl-CoA => 6 H2O2 + 7 Acetyl-CoA + 5 H+ + 6 NADH + NADP  (peroxisome)
   Genes: PAS_chr3_0975

9704. fatty acid oxidation
   6 Oxygen + 6 H2O + 6 CoA + 6 NAD+ + NADPH + Tetradecenoyl-CoA => 6 H2O2 + 7 Acetyl-CoA + 5 H+ + 6 NADH + NADP  (peroxisome)
   Genes: PAS_chr2-2_0267

9705. fatty acid oxidation
   6 Oxygen + 6 H2O + 6 CoA + 6 NAD+ + NADPH + Tetradecenoyl-CoA => 6 H2O2 + 7 Acetyl-CoA + 5 H+ + 6 NADH + NADP  (peroxisome)
   Genes: PAS_chr2-1_0776

9706. Fatty acid oxidation
   5 Oxygen + 6 H2O + 6 CoA + 6 NAD+ + Tetradecenoyl-CoA => 5 H2O2 + 7 Acetyl-CoA + 6 H+ + 6 NADH  (peroxisome)
   Genes: PAS_chr1-4_0538

9707. Fatty acid oxidation
   5 Oxygen + 6 H2O + 6 CoA + 6 NAD+ + Tetradecenoyl-CoA => 5 H2O2 + 7 Acetyl-CoA + 6 H+ + 6 NADH  (peroxisome)
   Genes: PAS_chr1-4_0663

9708. Fatty acid oxidation
   5 Oxygen + 6 H2O + 6 CoA + 6 NAD+ + Tetradecenoyl-CoA => 5 H2O2 + 7 Acetyl-CoA + 6 H+ + 6 NADH  (peroxisome)
   Genes: PAS_chr2-2_0267

9709. Fatty acid oxidation
   5 Oxygen + 6 H2O + 6 CoA + 6 NAD+ + Tetradecenoyl-CoA => 5 H2O2 + 7 Acetyl-CoA + 6 H+ + 6 NADH  (peroxisome)
   Genes: PAS_chr2-1_0776

9710. peroxisomal acyl-CoA thioesterase (C16:1)
   H2O + Hexadecenoyl-CoA => CoA + H+ + Hexadecenoate  (peroxisome)
   Genes: PAS_chr2-1_0545

9711. fatty-acid--CoA ligase (hexadecenoate), peroxisomal
   CoA + ATP + Hexadecenoate => Diphosphate + AMP + Hexadecenoyl-CoA  (peroxisome)
   Genes: PAS_chr4_0352

9712. Fatty acid oxidation
   7 Oxygen + 7 H2O + 7 CoA + 7 NAD+ + NADPH + Hexadecenoyl-CoA => 7 H2O2 + 8 Acetyl-CoA + 6 H+ + 7 NADH + NADP  (peroxisome)
   Genes: PAS_chr1-4_0538

9713. Fatty acid oxidation
   7 Oxygen + 7 H2O + 7 CoA + 7 NAD+ + NADPH + Hexadecenoyl-CoA => 7 H2O2 + 8 Acetyl-CoA + 6 H+ + 7 NADH + NADP  (peroxisome)
   Genes: PAS_chr1-4_0663

9714. Fatty acid oxidation
   7 Oxygen + 7 H2O + 7 CoA + 7 NAD+ + NADPH + Hexadecenoyl-CoA => 7 H2O2 + 8 Acetyl-CoA + 6 H+ + 7 NADH + NADP  (peroxisome)
   Genes: PAS_chr3_0975

9715. Fatty acid oxidation
   7 Oxygen + 7 H2O + 7 CoA + 7 NAD+ + NADPH + Hexadecenoyl-CoA => 7 H2O2 + 8 Acetyl-CoA + 6 H+ + 7 NADH + NADP  (peroxisome)
   Genes: PAS_chr2-2_0267

9716. Fatty acid oxidation
   7 Oxygen + 7 H2O + 7 CoA + 7 NAD+ + NADPH + Hexadecenoyl-CoA => 7 H2O2 + 8 Acetyl-CoA + 6 H+ + 7 NADH + NADP  (peroxisome)
   Genes: PAS_chr2-1_0776

9717. Fatty acid oxidation
   6 Oxygen + 7 H2O + 7 CoA + 7 NAD+ + Hexadecenoyl-CoA => 6 H2O2 + 8 Acetyl-CoA + 7 H+ + 7 NADH  (peroxisome)
   Genes: PAS_chr1-4_0538

9718. Fatty acid oxidation
   6 Oxygen + 7 H2O + 7 CoA + 7 NAD+ + Hexadecenoyl-CoA => 6 H2O2 + 8 Acetyl-CoA + 7 H+ + 7 NADH  (peroxisome)
   Genes: PAS_chr1-4_0663

9719. Fatty acid oxidation
   6 Oxygen + 7 H2O + 7 CoA + 7 NAD+ + Hexadecenoyl-CoA => 6 H2O2 + 8 Acetyl-CoA + 7 H+ + 7 NADH  (peroxisome)
   Genes: PAS_chr2-2_0267

9720. Fatty acid oxidation
   6 Oxygen + 7 H2O + 7 CoA + 7 NAD+ + Hexadecenoyl-CoA => 6 H2O2 + 8 Acetyl-CoA + 7 H+ + 7 NADH  (peroxisome)
   Genes: PAS_chr2-1_0776

9721. peroxisomal acyl-CoA thioesterase (c26:0)
   H2O + Hexacosanoyl-CoA => CoA + H+ + hexacosanoate  (peroxisome)
   Genes: PAS_chr2-1_0545

9722. fatty-acid--CoA ligase (n-C26:0), peroxisomal
   CoA + ATP + hexacosanoate => Diphosphate + AMP + Hexacosanoyl-CoA  (peroxisome)
   Genes: PAS_chr1-4_0080

9723. acyl-CoA oxidase (hexacanoyl-CoA), peroxisomal
   Oxygen + Hexacosanoyl-CoA => H2O2 + trans-hexacosa-2-enoyl-CoA  (peroxisome)
   Genes: PAS_chr1-4_0538

9724. 3-hydroxyacyl-CoA dehydratase (3-hydroxyhexacosyl-CoA), peroxisomal
   H2O + trans-hexacosa-2-enoyl-CoA => (S)-3-Hydroxyhexacosyl-CoA  (peroxisome)
   Genes: PAS_chr2-1_0776

9725. 3-hydroxyacyl-CoA dehydratase (3-hydroxyhexacosyl-CoA), peroxisomal
   (S)-3-Hydroxyhexacosyl-CoA => H2O + trans-hexacosa-2-enoyl-CoA  (peroxisome)
   Genes: PAS_chr2-1_0776

9726. 3-hydroxyacyl-CoA dehydratase (3-hydroxyhexacosyl-CoA), peroxisomal
   H2O + trans-hexacosa-2-enoyl-CoA => (S)-3-Hydroxyhexacosyl-CoA  (peroxisome)
   Genes: PAS_chr4_0338

9727. 3-hydroxyacyl-CoA dehydratase (3-hydroxyhexacosyl-CoA), peroxisomal
   (S)-3-Hydroxyhexacosyl-CoA => H2O + trans-hexacosa-2-enoyl-CoA  (peroxisome)
   Genes: PAS_chr4_0338

9728. 3-hydroxyacyl-CoA dehydrogenase (3-oxohexacosyl-CoA), peroxisomal
   NAD+ + (S)-3-Hydroxyhexacosyl-CoA => H+ + NADH + 3-Oxohexacosyl-CoA  (peroxisome)
   Genes: PAS_chr4_0368

9729. acetyl-CoA acyltransferase (tetracosanoyl-CoA), peroxisomal
   CoA + 3-Oxohexacosyl-CoA => Acetyl-CoA + Tetracosanoyl-CoA  (peroxisome)
   Genes: PAS_chr2-2_0267

9730. peroxisomal acyl-CoA thioesterase
   H2O + Tetracosanoyl-CoA => CoA + H+ + tetracosanoate  (peroxisome)
   Genes: PAS_chr2-1_0545

9731. fatty-acid--CoA ligase (n-C24:0), peroxisomal
   CoA + ATP + tetracosanoate => Diphosphate + AMP + Tetracosanoyl-CoA  (peroxisome)
   Genes: PAS_chr1-4_0080

9732. Docosanoyl-CoA[x]:oxygen 2-oxidoreductase
   Oxygen + Tetracosanoyl-CoA => H2O2 + trans-Tetracosa-2-enoyl-CoA  (peroxisome)
   Genes: PAS_chr1-4_0538

9733. 3-hydroxyacyl-CoA dehydratase (3-hydroxyisobutyryl-CoA) (mitochondria)
   H2O + trans-Tetracosa-2-enoyl-CoA => 3-Hydroxytetracosanoyl-CoA  (peroxisome)
   Genes: PAS_chr4_0338

9734. (S)-3-Hydroxydocosanoyl-CoA:NAD+ oxidoreductase
   NAD+ + 3-Hydroxytetracosanoyl-CoA => H+ + NADH + 3-oxotetracosanoyl-CoA  (peroxisome)
   Genes: PAS_chr4_0368

9735. Docosanoyl-CoA:acetyl-CoA C-acyltransferase
   CoA + 3-oxotetracosanoyl-CoA => Acetyl-CoA + Docosanoyl-CoA  (peroxisome)
   Genes: PAS_chr1-4_0538

9736. Docosanoyl-CoA[x]:oxygen 2-oxidoreductase
   Oxygen + Docosanoyl-CoA => H2O2 + trans-Docosa-2-enoyl-CoA  (peroxisome)
   Genes: PAS_chr1-4_0538

9737. (S)-3-Hydroxydocosanoyl-CoA hydro-lyase
   H2O + trans-Docosa-2-enoyl-CoA => 3-Hydroxydocosanoyl-CoA  (peroxisome)
   Genes: PAS_chr4_0338

9738. (S)-3-Hydroxydocosanoyl-CoA:NAD+ oxidoreductase
   NAD+ + 3-Hydroxydocosanoyl-CoA => H+ + NADH + 3-oxodocosanoyl-CoA  (peroxisome)
   Genes: PAS_chr4_0368

9739. Docosanoyl-CoA:acetyl-CoA C-acyltransferase
   CoA + 3-oxodocosanoyl-CoA => Acetyl-CoA + Eicosanoyl-CoA  (peroxisome)
   Genes: PAS_chr1-4_0538

9740. Eicosanoyl-CoA:oxygen 2-oxidoreductase
   Oxygen + Eicosanoyl-CoA => H2O2 + trans-Eicosa-2-enoyl-CoA  (peroxisome)
   Genes: PAS_chr1-4_0538

9741. (S)-3-Hydroxyeicosanoyl-CoA hydro-lyase
   H2O + trans-Eicosa-2-enoyl-CoA => 3-Hydroxyeicosanoyl-CoA  (peroxisome)
   Genes: PAS_chr4_0338

9742. (S)-3-Hydroxyeicosanoyl-CoA:NAD+ oxidoreductase
   NAD+ + 3-Hydroxyeicosanoyl-CoA => H+ + NADH + 3-oxoicosanoyl-CoA  (peroxisome)
   Genes: PAS_chr4_0368

9743. Eicosanoyl-CoA:acetyl-CoA C-acyltransferase
   CoA + 3-oxoicosanoyl-CoA => Acetyl-CoA + Stearoyl-CoA  (peroxisome)
   Genes: PAS_chr1-4_0538

9744. (S)-3-Hydroxyeicosanoyl-CoA:NAD+ oxidoreductase
   NAD+ + 3-Hydroxyeicosanoyl-CoA => H+ + NADH + 3-oxoicosanoyl-CoA  (peroxisome)
   Genes: PAS_chr4_0988

9745. (S)-3-Hydroxydocosanoyl-CoA:NAD+ oxidoreductase
   NAD+ + 3-Hydroxydocosanoyl-CoA => H+ + NADH + 3-oxodocosanoyl-CoA  (peroxisome)
   Genes: PAS_chr4_0988

9746. (S)-3-Hydroxydocosanoyl-CoA:NAD+ oxidoreductase
   NAD+ + 3-Hydroxytetracosanoyl-CoA => H+ + NADH + 3-oxotetracosanoyl-CoA  (peroxisome)
   Genes: PAS_chr4_0988

9747. acetyl-CoA acyltransferase (tetracosanoyl-CoA), peroxisomal
   CoA + 3-Oxohexacosyl-CoA => Acetyl-CoA + Tetracosanoyl-CoA  (peroxisome)
   Genes: PAS_chr2-1_0776

9748. acetyl-CoA acyltransferase (tetracosanoyl-CoA), peroxisomal
   CoA + 3-Oxohexacosyl-CoA => Acetyl-CoA + Tetracosanoyl-CoA  (peroxisome)
   Genes: PAS_chr1-3_0016

9749. 3-hydroxyacyl-CoA dehydrogenase (3-oxohexacosyl-CoA), peroxisomal
   H+ + NADH + 3-Oxohexacosyl-CoA => NAD+ + (S)-3-Hydroxyhexacosyl-CoA  (peroxisome)
   Genes: PAS_chr4_0368

9750. 3-hydroxyacyl-CoA dehydrogenase (3-oxohexacosyl-CoA), peroxisomal
   NAD+ + (S)-3-Hydroxyhexacosyl-CoA => H+ + NADH + 3-Oxohexacosyl-CoA  (peroxisome)
   Genes: PAS_chr4_0988

9751. 3-hydroxyacyl-CoA dehydrogenase (3-oxohexacosyl-CoA), peroxisomal
   H+ + NADH + 3-Oxohexacosyl-CoA => NAD+ + (S)-3-Hydroxyhexacosyl-CoA  (peroxisome)
   Genes: PAS_chr4_0988

9752. 3-hydroxyacyl-CoA dehydrogenase (3-oxohexacosyl-CoA), peroxisomal
   NAD+ + (S)-3-Hydroxyhexacosyl-CoA => H+ + NADH + 3-Oxohexacosyl-CoA  (peroxisome)
   Genes: PAS_chr2-1_0776

9753. 3-hydroxyacyl-CoA dehydrogenase (3-oxohexacosyl-CoA), peroxisomal
   H+ + NADH + 3-Oxohexacosyl-CoA => NAD+ + (S)-3-Hydroxyhexacosyl-CoA  (peroxisome)
   Genes: PAS_chr2-1_0776

9754. 1-diphosphoinositol-2,3,4,5,6-pentakisphosphate diphosphohydrolase
   H2O + 1-diphosinositol pentakisphosphate => 2 H+ + Phosphate + myo-Inositol hexakisphosphate  (cytoplasm)
   Genes: PAS_chr1-1_0005

9755. 1-diphosphoinositol-2,3,4,5,6-pentakisphosphate synthase
   H+ + ATP + myo-Inositol hexakisphosphate => ADP + 1-diphosinositol pentakisphosphate  (cytoplasm)
   Genes: PAS_chr1-1_0005

9756. 1-diphosphoinositol-2,3,4,5,6-pentakisphosphate kinase (1,5-bis(diphospho)inositol-2,3,4,6-tetrakisphosphate forming)
   ATP + 1-diphosinositol pentakisphosphate => ADP + 1,5-bis(diphospho)-1D-myo-inositol 2,3,4,6-tetrakisphosphate  (cytoplasm)
   Genes: PAS_chr1-1_0005

9757. 1,5-bis(diphospho)inositol-2,3,4,6-tetrakisphosphate hydrolase to 1-diphosphoinositol-2,3,4,5,6-pentakisphosphate
   H2O + 1,5-bis(diphospho)-1D-myo-inositol 2,3,4,6-tetrakisphosphate => H+ + Phosphate + 1-diphosinositol pentakisphosphate  (cytoplasm)
   Genes: PAS_chr1-1_0005

9758. 1,5-bis(diphospho)inositol-2,3,4,6-tetrakisphosphate hydrolase (5-diphosphoinositol-1,2,3,4,6-pentakisphosphate forming)
   H2O + 1,5-bis(diphospho)-1D-myo-inositol 2,3,4,6-tetrakisphosphate => H+ + Phosphate + 5-Diphosphoinositol pentakisphosphate  (cytoplasm)
   Genes: PAS_chr1-1_0005

9759. 5-diphosphoinositol-1,2,3,4,6-pentakisphosphate kinase (1,5-bis(diphospho)inositol-2,3,4,6-tetrakisphosphate forming)
   ATP + 5-Diphosphoinositol pentakisphosphate => ADP + 1,5-bis(diphospho)-1D-myo-inositol 2,3,4,6-tetrakisphosphate  (cytoplasm)
   Genes: PAS_chr1-1_0005

9760. 5-diphosphoinositol-1,2,3,4,6-pentakisphosphate kinase (3,5-bis(diphospho)inositol-1,2,4,6-tetrakisphosphate forming)
   ATP + 5-Diphosphoinositol pentakisphosphate => ADP + 3,5-bisdiphosphoinositol-1D-myo-inositol 2,3,4,6-tetrakisphosphate  (cytoplasm)
   Genes: PAS_chr1-1_0005

9761. 3,5-bis(diphospho)inositol-1,2,4,6-tetrakisphosphate hydrolase (3-diphosphoinositol-1,2,4,5,6-pentakisphosphate forming)
   H2O + 3,5-bisdiphosphoinositol-1D-myo-inositol 2,3,4,6-tetrakisphosphate => H+ + Phosphate + 5-diphospho-1D-myo-inositol pentakisphosphate  (cytoplasm)
   Genes: PAS_chr1-1_0005

9762. 3-diphosphoinositol-2,3,4,5,6-pentakisphosphate diphosphohydrolase
   H2O + 5-diphospho-1D-myo-inositol pentakisphosphate => 2 H+ + Phosphate + myo-Inositol hexakisphosphate  (cytoplasm)
   Genes: PAS_chr1-1_0005

9763. 3-diphosphoinositol-2,3,4,5,6-pentakisphosphate synthase
   H+ + ATP + myo-Inositol hexakisphosphate => ADP + 5-diphospho-1D-myo-inositol pentakisphosphate  (cytoplasm)
   Genes: PAS_chr1-1_0005

9764. 3-diphosphoinositol-1,2,4,5,6-pentakisphosphate kinase (3,5-bis(diphospho)inositol-1,2,4,6-tetrakisphosphate forming)
   ATP + 5-diphospho-1D-myo-inositol pentakisphosphate => ADP + 3,5-bisdiphosphoinositol-1D-myo-inositol 2,3,4,6-tetrakisphosphate  (cytoplasm)
   Genes: PAS_chr1-1_0005

9765. 3,5-bis(diphospho)inositol-1,2,4,6-tetrakisphosphate hydrolase (5-diphosphoinositol-1,2,3,4,6-pentakisphosphate forming)
   H2O + 3,5-bisdiphosphoinositol-1D-myo-inositol 2,3,4,6-tetrakisphosphate => H+ + Phosphate + 5-Diphosphoinositol pentakisphosphate  (cytoplasm)
   Genes: PAS_chr1-1_0005

9766. 5-diphosphoinositol-1,2,3,4,6-pentakisphosphate diphosphohydrolase
   H2O + 5-Diphosphoinositol pentakisphosphate => 2 H+ + Phosphate + myo-Inositol hexakisphosphate  (cytoplasm)
   Genes: PAS_chr3_0281

9767. 5-diphosphoinositol-1,2,3,4,6-pentakisphosphate synthase
   H+ + ATP + myo-Inositol hexakisphosphate => ADP + 5-Diphosphoinositol pentakisphosphate  (cytoplasm)
   Genes: PAS_chr1-4_0293

9768. adentylate kinase (ITP), mitochondrial
   AMP + ITP => ADP + IDP  (mitochondrion)
   Genes: PAS_chr2-1_0111

9769. adentylate kinase (ITP), mitochondrial
   ADP + IDP => AMP + ITP  (mitochondrion)
   Genes: PAS_chr2-1_0111

9770. L-allo-threonine dehydrogenase
   NADP + L-Allo-threonine => H+ + NADPH + L-2-Amino-3-oxobutanoate  (cytoplasm)
   Genes: PAS_chr3_0349

9771. L-allo-threonine dehydrogenase
   H+ + NADPH + L-2-Amino-3-oxobutanoate => NADP + L-Allo-threonine  (cytoplasm)
   Genes: PAS_chr3_0349

9772. L-allo-Threonine Aldolase
   L-Allo-threonine => Glycine + Acetaldehyde  (cytoplasm)
   Genes: PAS_chr4_0112

9773. dihydrofolate reductase, mitochondrial
   H+ + NADPH + 7,8-Dihydrofolate => NADP + Tetrahydrofolate  (mitochondrion)
   Genes: PAS_chr1-4_0697

9774. Itaconate--CoA ligase (ADP-forming), mitochondrial
   ATP + CoA + Itaconate => Phosphate + ADP + Itaconyl-CoA  (mitochondrion)
   Genes: PAS_chr2-2_0407 and PAS_chr3_0831

9775. Itaconate--CoA ligase (ADP-forming), mitochondrial
   Phosphate + ADP + Itaconyl-CoA => ATP + CoA + Itaconate  (mitochondrion)
   Genes: PAS_chr2-2_0407 and PAS_chr3_0831

9776. diphosphoinositol-1,3,4,6-tetrakisphosphate diphosphohydrolase
   H2O + Diphosphoinositol tetrakisphosphate => H+ + Phosphate + 1D-myo-Inositol 1,3,4,5,6-pentakisphosphate  (cytoplasm)
   Genes: PAS_chr3_0281

9777. diphosphoinositol-1,3,4,6-tetrakisphosphate synthase
   ATP + 1D-myo-Inositol 1,3,4,5,6-pentakisphosphate => ADP + Diphosphoinositol tetrakisphosphate  (cytoplasm)
   Genes: PAS_chr1-4_0293

9778. purine-nucleoside phosphorylase (Adenosine), mitochondrial
   Phosphate + Adenosine => Adenine + alpha-D-Ribose 1-phosphate  (mitochondrion)
   Genes: PAS_chr1-1_0132

9779. purine-nucleoside phosphorylase (Adenosine), mitochondrial
   Adenine + alpha-D-Ribose 1-phosphate => Phosphate + Adenosine  (mitochondrion)
   Genes: PAS_chr1-1_0132

9780. purine-nucleoside phosphorylase (Guanosine), mitochondrial
   alpha-D-Ribose 1-phosphate + Guanine => Phosphate + Guanosine  (mitochondrion)
   Genes: PAS_chr1-1_0132

9781. purine-nucleoside phosphorylase (Guanosine), mitochondrial
   Phosphate + Guanosine => alpha-D-Ribose 1-phosphate + Guanine  (mitochondrion)
   Genes: PAS_chr1-1_0132

9782. thioredoxin reductase (NADPH)
   H+ + NADPH + Oxidized thioredoxin => NADP + Reduced thioredoxin  (mitochondrion)
   Genes: PAS_chr2-2_0480

9783. hydrogen peroxide reductase (thioredoxin), mitochondrial
   H2O2 + Reduced thioredoxin => 2 H2O + Oxidized thioredoxin  (mitochondrion)
   Genes: PAS_chr4_0284

9784. thioredoxin reductase (NADPH)
   H+ + NADPH + Oxidized thioredoxin => NADP + Reduced thioredoxin  (mitochondrion)
   Genes: PAS_chr4_0284

9785. hydrogen peroxide reductase (thioredoxin), mitochondrial
   H2O2 + Reduced thioredoxin => 2 H2O + Oxidized thioredoxin  (mitochondrion)
   Genes: PAS_chr3_0906

9786. hydrogen peroxide reductase (thioredoxin), mitochondrial
   2 H2O + Oxidized thioredoxin => H2O2 + Reduced thioredoxin  (mitochondrion)
   Genes: PAS_chr4_0284

9787. hydrogen peroxide reductase (thioredoxin), mitochondrial
   2 H2O + Oxidized thioredoxin => H2O2 + Reduced thioredoxin  (mitochondrion)
   Genes: PAS_chr3_0906

9788. CDP-Diacylglycerol synthetase, yeast-specific, mitochondrial
   H+ + CTP + Phosphatidate, yeast-specific => Diphosphate + CDP-diacylglycerol  (mitochondrion)
   Genes: PAS_chr2-2_0044

9789. CDP-Diacylglycerol synthetase, yeast-specific, mitochondrial
   Diphosphate + CDP-diacylglycerol => H+ + CTP + Phosphatidate, yeast-specific  (mitochondrion)
   Genes: PAS_chr2-2_0044

9790. CDP-diacylglycerol--serine O-phosphatidyltransferae, yeast-specific, mitochondrial
   Glycerol 3-phosphate + CDP-diacylglycerol => H+ + CMP + Phosphatidylglycerophosphate, yeast-specific  (mitochondrion)
   Genes: PAS_chr1-3_0238

9791. CDP-diacylglycerol--serine O-phosphatidyltransferae, yeast-specific, mitochondrial
   H+ + CMP + Phosphatidylglycerophosphate, yeast-specific => Glycerol 3-phosphate + CDP-diacylglycerol  (mitochondrion)
   Genes: PAS_chr1-3_0238

9792. glycerol-3-phosphate dehydrogenase (FAD), mitochondrial
   FAD + Glycerol 3-phosphate => FADH2 + Dihydroxyacetone phosphate  (mitochondrion)
   Genes: PAS_chr3_0579

9793. glycerol-3-phosphate dehydrogenase (NAD), mitochondrial
   H+ + NADH + Dihydroxyacetone phosphate => NAD+ + Glycerol 3-phosphate  (mitochondrion)
   Genes: PAS_chr2-2_0111

9794. hydrogen peroxide reductase (thioredoxin), peroxisomal
   H2O2 + Reduced thioredoxin => 2 H2O + Oxidized thioredoxin  (peroxisome)
   Genes: PAS_chr4_0284

9795. hydrogen peroxide reductase (thioredoxin), peroxisomal
   2 H2O + Oxidized thioredoxin => H2O2 + Reduced thioredoxin  (peroxisome)
   Genes: PAS_chr4_0284

9796. hydrogen peroxide reductase (thioredoxin), peroxisomal
   H2O2 + Reduced thioredoxin => 2 H2O + Oxidized thioredoxin  (peroxisome)
   Genes: PAS_chr1-4_0659

9797. hydrogen peroxide reductase (thioredoxin), peroxisomal
   2 H2O + Oxidized thioredoxin => H2O2 + Reduced thioredoxin  (peroxisome)
   Genes: PAS_chr1-4_0659

9798. Electron transfer flavoprotein-ubiquinone oxidoreductase
   Ubiquinone-6 + Reduced electron-transferring flavoprotein => Ubiquinol-6 + Electron-transferring flavoprotein  (mitochondrion)
   Genes: PAS_chr1-4_0058

9799. Electron transfer flavoprotein-ubiquinone oxidoreductase
   Ubiquinol-6 + Electron-transferring flavoprotein => Ubiquinone-6 + Reduced electron-transferring flavoprotein  (mitochondrion)
   Genes: PAS_chr1-4_0058

9800. Phosphatidylinositol glycan
   Dolichyl phosphate D-mannose + G00149 => H+ + Dolichyl phosphate + G00140  (Golgi)
   Genes: PAS_chr2-2_0125

9801. Phosphatidylinositol glycan
   H+ + Dolichyl phosphate + G00140 => Dolichyl phosphate D-mannose + G00149  (Golgi)
   Genes: PAS_chr2-2_0125

9802. nitric oxide dioxygenase
   2 Oxygen + NADH + 2 Nitric oxide => H+ + NAD+ + 2 Nitrate  (cytoplasm)
   Genes: PAS_chr1-4_0188

9803. nitric oxide dioxygenase
   H+ + NAD+ + 2 Nitrate => 2 Oxygen + NADH + 2 Nitric oxide  (cytoplasm)
   Genes: PAS_chr1-4_0188

9804. oxalosuccinate carboxy-lyase (2-oxoglutarate-forming)
   H+ + Oxalosuccinate => CO2 + 2-Oxoglutarate  (cytoplasm)
   Genes: PAS_chr2-1_0580 and PAS_chr1-1_0233

9805. 5,6,7,8-Tetrahydrofolate:NADP+ oxidoreductase
   2 H+ + 2 NADPH + Folate => 2 NADP + Tetrahydrofolate  (mitochondrion)
   Genes: PAS_chr1-4_0697

9806. dihydoorotic acid dehydrogenase
   Oxygen + (S)-Dihydroorotate => H2O2 + Orotate  (mitochondrion)
   Genes: PAS_chr2-2_0021

9807. dihydoorotic acid dehydrogenase
   H2O2 + Orotate => Oxygen + (S)-Dihydroorotate  (mitochondrion)
   Genes: PAS_chr2-2_0021

9808. Isocitrate:NADP+ oxidoreductase
   NADP + Isocitrate => H+ + NADPH + Oxalosuccinate  (cytoplasm)
   Genes: PAS_chr2-1_0580 and PAS_chr1-1_0233

9809. folate reductase
   NADP + 7,8-Dihydrofolate => H+ + NADPH + Folate  (mitochondrion)
   Genes: PAS_chr1-4_0697

9810. folate reductase
   H+ + NADPH + Folate => NADP + 7,8-Dihydrofolate  (mitochondrion)
   Genes: PAS_chr1-4_0697

9811. 3-Oxo-5alpha-steroid:(acceptor) delta4-oxidoreductase
   NAD+ + 3-Oxo-5alpha-steroid => H+ + NADH + 3-Oxo-delta4-steroid  (cytoplasm)
   Genes: PAS_chr1-4_0673

9812. 3-Oxo-5alpha-steroid:(acceptor) delta4-oxidoreductase
   H+ + NADH + 3-Oxo-delta4-steroid => NAD+ + 3-Oxo-5alpha-steroid  (cytoplasm)
   Genes: PAS_chr1-4_0673

9813. tRNA-uridine uracilmutase
   tRNA => tRNAP  (mitochondrion)
   Genes: PAS_chr2-1_0777

9814. tRNA-uridine uracilmutase
   tRNAP => tRNA  (mitochondrion)
   Genes: PAS_chr2-1_0777

9815. tRNA-uridine uracilmutase
   tRNA => tRNAP  (mitochondrion)
   Genes: PAS_chr4_0178

9816. tRNA-uridine uracilmutase
   tRNAP => tRNA  (mitochondrion)
   Genes: PAS_chr4_0178

9817. tRNA-uridine uracilmutase
   tRNA => tRNAP  (mitochondrion)
   Genes: PAS_chr2-1_0090

9818. tRNA-uridine uracilmutase
   tRNAP => tRNA  (mitochondrion)
   Genes: PAS_chr2-1_0090

9819. tRNA-uridine uracilmutase
   tRNA uridine => tRNA pseudouridine  (cytoplasm)
   Genes: PAS_chr1-4_0212

9820. tRNA-uridine uracilmutase
   tRNA pseudouridine => tRNA uridine  (cytoplasm)
   Genes: PAS_chr1-4_0212

9821. tRNA-uridine uracilmutase
   tRNA uridine => tRNA pseudouridine  (cytoplasm)
   Genes: PAS_chr1-3_0271

9822. tRNA-uridine uracilmutase
   tRNA pseudouridine => tRNA uridine  (cytoplasm)
   Genes: PAS_chr1-3_0271

9823. tRNA-uridine uracilmutase
   tRNA uridine => tRNA pseudouridine  (cytoplasm)
   Genes: PAS_chr2-1_0067

9824. tRNA-uridine uracilmutase
   tRNA pseudouridine => tRNA uridine  (cytoplasm)
   Genes: PAS_chr2-1_0067

9825. tRNA-uridine uracilmutase
   tRNA uridine => tRNA pseudouridine  (cytoplasm)
   Genes: PAS_chr2-2_0149

9826. tRNA-uridine uracilmutase
   tRNA pseudouridine => tRNA uridine  (cytoplasm)
   Genes: PAS_chr2-2_0149

9827. tRNA-uridine uracilmutase
   tRNA uridine => tRNA pseudouridine  (cytoplasm)
   Genes: PAS_chr3_1088

9828. tRNA-uridine uracilmutase
   tRNA pseudouridine => tRNA uridine  (cytoplasm)
   Genes: PAS_chr3_1088

9829. tRNA-uridine uracilmutase
   tRNA uridine => tRNA pseudouridine  (mitochondrion)
   Genes: PAS_chr2-1_0777

9830. tRNA-uridine uracilmutase
   tRNA pseudouridine => tRNA uridine  (mitochondrion)
   Genes: PAS_chr2-1_0777

9831. tRNA-uridine uracilmutase
   tRNA uridine => tRNA pseudouridine  (mitochondrion)
   Genes: PAS_chr4_0178

9832. tRNA-uridine uracilmutase
   tRNA pseudouridine => tRNA uridine  (mitochondrion)
   Genes: PAS_chr4_0178

9833. (5-L-glutamyl)-peptide:amino-acid 5-glutamyltransferase
   (5-L-Glutamyl)-peptide + Amino acid => Peptide + 5-L-Glutamyl amino acid  (cytoplasm)
   Genes: PAS_chr3_0561

9834. (5-L-glutamyl)-peptide:amino-acid 5-glutamyltransferase
   Peptide + 5-L-Glutamyl amino acid => (5-L-Glutamyl)-peptide + Amino acid  (cytoplasm)
   Genes: PAS_chr3_0561

9835. 4a-hydroxytetrahydrobiopterin hydro-lyase
   4a-Hydroxytetrahydrobiopterin => H2O + Dihydrobiopterin  (cytoplasm)
   Genes: PAS_chr1-4_0110

9836. 4a-hydroxytetrahydrobiopterin hydro-lyase
   H2O + Dihydrobiopterin => 4a-Hydroxytetrahydrobiopterin  (cytoplasm)
   Genes: PAS_chr1-4_0110

9837. Hydrolase
   2 H2O + Holo-[carboxylase] => 2 Peptide + N6-D-Biotinyl-L-lysine  (cytoplasm)
   Genes: PAS_chr1-4_0187 Closed in the default model.

9838. Biotinyl-5'-AMP:apo-[carboxylase] ligase (AMP-forming)
   Biotinyl-5'-AMP + Apo-[carboxylase] => AMP + Holo-[carboxylase]  (cytoplasm)
   Genes: PAS_chr3_0569 Closed in the default model.

9839. glucosaminylphosphatidyl inositol acetyltransferase
   D-glucosaminylphosphatidylinositol + Palmitoyl-CoA => G00145 + CoA  (endoplasmic reticulum)
   Genes: PAS_chr3_0369

9840. glucosaminylphosphatidyl inositol acetyltransferase
   G00145 + CoA => D-glucosaminylphosphatidylinositol + Palmitoyl-CoA  (endoplasmic reticulum)
   Genes: PAS_chr3_0369

9841. glucosaminylphosphatidyl inositol acetyltransferase
   D-glucosaminylphosphatidylinositol + Palmitoyl-CoA => G00145 + CoA  (endoplasmic reticulum)
   Genes: PAS_chr3_0454

9842. glucosaminylphosphatidyl inositol acetyltransferase
   G00145 + CoA => D-glucosaminylphosphatidylinositol + Palmitoyl-CoA  (endoplasmic reticulum)
   Genes: PAS_chr3_0454

9843. dolichyl-phosphate-mannose-protein mannosyltransferase
   Dolichyl phosphate D-mannose => Dolichyl phosphate + H+ + (Man)1 (Ser/Thr)1  (endoplasmic reticulum)
   Genes: PAS_chr2-1_0212

9844. dolichyl-phosphate-mannose-protein mannosyltransferase
   Dolichyl phosphate D-mannose => Dolichyl phosphate + H+ + (Man)1 (Ser/Thr)1  (endoplasmic reticulum)
   Genes: PAS_chr4_0777

9845. dolichyl-phosphate-mannose-protein mannosyltransferase
   Dolichyl phosphate D-mannose => Dolichyl phosphate + H+ + (Man)1 (Ser/Thr)1  (endoplasmic reticulum)
   Genes: PAS_chr1-1_0286

9846. 3-sulfolactate:NAD+ oxidoreductase
   H+ + NADH + 3-Sulfopyruvate => NAD+ + 3-Sulfolactate  (cytoplasm)
   Genes: PAS_chr2-1_0360

9847. 3-sulfolactate:NAD+ oxidoreductase
   NAD+ + 3-Sulfolactate => H+ + NADH + 3-Sulfopyruvate  (cytoplasm)
   Genes: PAS_chr2-1_0360

9848. alpha-mannosidase
   H2O + (GlcNAc)1(Man)3 => (GlcNAc)1(Man)2 + D-Mannose  (vacuole)
   Genes: PAS_chr4_0790

9849. alpha-mannosidase
   (GlcNAc)1(Man)2 + D-Mannose => H2O + (GlcNAc)1(Man)3  (vacuole)
   Genes: PAS_chr4_0790

9850. aconitase
   Citrate => Isocitrate  (cytoplasm)
   Genes: PAS_chr1-3_0104

9851. aconitase
   Isocitrate => Citrate  (cytoplasm)
   Genes: PAS_chr1-3_0104

9852. isocitrate dehydrogenase (NADP)
   NADP + Isocitrate => CO2 + 2-Oxoglutarate + NADPH  (cytoplasm)
   Genes: PAS_chr2-1_0580

9853. Isocitrate lyase
   Isocitrate => Glyoxylate + Succinate  (cytoplasm)
   Genes: PAS_chr1-4_0338

9854. biotin-[acetyl-CoA-carboxylase] ligase
   H+ + ATP + Biotin => Diphosphate + Biotinyl-5'-AMP  (cytoplasm)
   Genes: PAS_chr3_0569

9855. biotin synthase
   Dethiobiotin + Sulfur => 2 H+ + Biotin  (cytoplasm)
   Genes: PAS_chr1-3_0052

9856. biotin synthase
   2 H+ + Biotin => Dethiobiotin + Sulfur  (cytoplasm)
   Genes: PAS_chr1-3_0052

9857. NAPRTase, mitochondrial
   H+ + Nicotinate + 5-Phospho-alpha-D-ribose 1-diphosphate => Diphosphate + Nicotinate D-ribonucleotide  (mitochondrion)
   Genes: PAS_chr2-1_0221

9858. nicotinamidase, reversible, mitochondrial
   H2O + Nicotinamide => Ammonium + Nicotinate  (mitochondrion)
   Genes: PAS_chr3_0361

9859. nicotinamidase, reversible, mitochondrial
   Ammonium + Nicotinate => H2O + Nicotinamide  (mitochondrion)
   Genes: PAS_chr3_0361

9860. L-rhamnose dehydrogenase
   NAD+ + L-rhamnose => H+ + NADH + L-rhamnono-1,4-lactone  (cytoplasm)
   Genes: PAS_chr4_0338

9861. L-rhamnose dehydrogenase
   H+ + NADH + L-rhamnono-1,4-lactone => NAD+ + L-rhamnose  (cytoplasm)
   Genes: PAS_chr4_0338

9862. L-rhamnonic acid lactonase
   H2O + L-rhamnono-1,4-lactone => H+ + L-rhamnonate  (cytoplasm)
   Genes: PAS_chr4_0339

9863. L-rhamnonic acid lactonase
   H+ + L-rhamnonate => H2O + L-rhamnono-1,4-lactone  (cytoplasm)
   Genes: PAS_chr4_0339

9864. L-rhamnonate dehydratase
   L-rhamnonate => H2O + 2-keto-3-deoxy-L-rhamnonate  (cytoplasm)
   Genes: PAS_chr1-4_0075

9865. 2-keto-3-deoxy-L-rhamnonate aldolase
   2-keto-3-deoxy-L-rhamnonate => Pyruvate + L-Lactaldehyde  (cytoplasm)
   Genes: PAS_chr4_0341

9866. FACOAL260_no_1_fwd_complex_formation
   PAS_chr2-1_0785_folding => FACOAL260_no_1_fwd_complex  (cytoplasm)

9867. FACOAL260_no_2_fwd_complex_formation
   PAS_chr4_0352_folding => FACOAL260_no_2_fwd_complex  (cytoplasm)

9868. NDPK10_no_1_fwd_complex_formation
   PAS_chr2-2_0059_folding => NDPK10_no_1_fwd_complex  (cytoplasm)

9869. NDPK10_no_1_rvs_complex_formation
   PAS_chr2-2_0059_folding => NDPK10_no_1_rvs_complex  (cytoplasm)

9870. SPHK21c_no_1_fwd_complex_formation
   PAS_chr3_0399_folding => SPHK21c_no_1_fwd_complex  (cytoplasm)

9871. PHEPYRAT_no_1_fwd_complex_formation
   PAS_chr4_0147_folding => PHEPYRAT_no_1_fwd_complex  (cytoplasm)

9872. PHEPYRAT_no_1_rvs_complex_formation
   PAS_chr4_0147_folding => PHEPYRAT_no_1_rvs_complex  (cytoplasm)

9873. PHEPYRAT_no_3_fwd_complex_formation
   PAS_chr1-4_0608_folding => PHEPYRAT_no_3_fwd_complex  (cytoplasm)

9874. PHEPYRAT_no_3_rvs_complex_formation
   PAS_chr1-4_0608_folding => PHEPYRAT_no_3_rvs_complex  (cytoplasm)

9875. PHEPYRAT_no_4_fwd_complex_formation
   PAS_chr2-1_0684_folding => PHEPYRAT_no_4_fwd_complex  (cytoplasm)

9876. PHEPYRAT_no_4_rvs_complex_formation
   PAS_chr2-1_0684_folding => PHEPYRAT_no_4_rvs_complex  (cytoplasm)

9877. PHEPYRAT_no_5_fwd_complex_formation
   PAS_chr4_0974_folding => PHEPYRAT_no_5_fwd_complex  (cytoplasm)

9878. PHEPYRAT_no_5_rvs_complex_formation
   PAS_chr4_0974_folding => PHEPYRAT_no_5_rvs_complex  (cytoplasm)

9879. PYDXNDH_no_1_fwd_complex_formation
   PAS_chr4_0550_folding => PYDXNDH_no_1_fwd_complex  (cytoplasm)

9880. PYDXNDH_no_2_fwd_complex_formation
   PAS_chr1-1_0448_folding => PYDXNDH_no_2_fwd_complex  (cytoplasm)

9881. PYDXS_no_1_fwd_complex_formation
   PAS_chr1-4_0392_folding => PYDXS_no_1_fwd_complex  (cytoplasm)

9882. PYDXS_no_2_fwd_complex_formation
   PAS_chr1-4_0393_folding => PYDXS_no_2_fwd_complex  (cytoplasm)

9883. TYRPYRAT_no_1_fwd_complex_formation
   PAS_chr4_0147_folding => TYRPYRAT_no_1_fwd_complex  (cytoplasm)

9884. TYRPYRAT_no_1_rvs_complex_formation
   PAS_chr4_0147_folding => TYRPYRAT_no_1_rvs_complex  (cytoplasm)

9885. TYRPYRAT_no_3_fwd_complex_formation
   PAS_chr1-4_0608_folding => TYRPYRAT_no_3_fwd_complex  (cytoplasm)

9886. TYRPYRAT_no_3_rvs_complex_formation
   PAS_chr1-4_0608_folding => TYRPYRAT_no_3_rvs_complex  (cytoplasm)

9887. TYRPYRAT_no_4_fwd_complex_formation
   PAS_chr2-1_0684_folding => TYRPYRAT_no_4_fwd_complex  (cytoplasm)

9888. TYRPYRAT_no_4_rvs_complex_formation
   PAS_chr2-1_0684_folding => TYRPYRAT_no_4_rvs_complex  (cytoplasm)